GCA_025147485.1 (dienerlab/2026_strain_course), a genome-scale metabolic model of an organism or community that the file does not name: subsystems with one or two reactions (part 1 of 3)

1. glyoxylate carboxy-lyase (dimerizing; tartronate-semialdehyde-forming), EC 4.1.1.47
   H+ + 2 Glyoxalate => CO2 + Tartronate semialdehyde  (cytosol)
   Genes: CP102263_1_3747
2. ATP:(R)-glycerate 2-phosphotransferase, EC 2.7.1.165
   ATP + Glycerate => H+ + ADP + 2-Phospho-D-glycerate  (cytosol)
   Genes: CP102263_1_2394
Subsystem: glycolate and glyoxylate degradation I

1. pyruvate:thiamin diphosphate acetaldehydetransferase (decarboxylating), EC 2.2.1.6
   Pyruvate + H+ + TPP => CO2 + 2-Hydroxyethyl-ThPP  (cytosol)
   Genes: CP102263_1_3747
2. 4-Methyl-2-oxopentanoate decarboxylase, EC 4.1.1.72
   H+ + 4MOP => CO2 + 3-Methylbutanal  (cytosol)
Subsystem: pyruvate fermentation to acetoin III

1. ATP phosphohydrolase (protein-secreting), EC 7.1.2.2
   H2O + ATP => H+ + ADP + Phosphate  (cytosol)
   Genes: CP102263_1_2804 or CP102263_1_3194 or CP102263_1_2379
2. Na+ F1FO ATP synthase, EC 7.2.2.1
   H+ [cytosol] + ADP [cytosol] + Phosphate [cytosol] + 4 Na+ [extracellular space] => H2O [cytosol] + ATP [cytosol] + 4 Na+ [cytosol]
   Genes: CP102263_1_2804 or CP102263_1_3194
Subsystem: NA-F0F1ATPSYN

1. ATP phosphohydrolase (protein-secreting), EC 7.1.2.2
   H2O + ATP => H+ + ADP + Phosphate  (cytosol)
   Genes: CP102263_1_2804 or CP102263_1_3194 or CP102263_1_2379
2. phosphate-transporting ATPase, EC 7.3.2.1
   H2O [cytosol] + ATP [cytosol] + Phosphate [extracellular space] => H+ [cytosol] + ADP [cytosol] + 2 Phosphate [cytosol]
   Genes: CP102263_1_1735 or CP102263_1_3295
Subsystem: PI-ABC-TRANS

1. ATP phosphohydrolase (protein-secreting), EC 7.1.2.2
   H2O + ATP => H+ + ADP + Phosphate  (cytosol)
   Genes: CP102263_1_2804 or CP102263_1_3194 or CP102263_1_2379
Subsystem: arsenate detoxification III (mycothiol)

1. ATP phosphohydrolase (protein-secreting), EC 7.1.2.2
   H2O + ATP => H+ + ADP + Phosphate  (cytosol)
   Genes: CP102263_1_2804 or CP102263_1_3194 or CP102263_1_2379
Subsystem: arsenate detoxification II

1. ATP phosphohydrolase (protein-secreting), EC 7.1.2.2
   H2O + ATP => H+ + ADP + Phosphate  (cytosol)
   Genes: CP102263_1_2804 or CP102263_1_3194 or CP102263_1_2379
2. ATP phosphohydrolase (molybdate-importing), EC 3.6.3.29, 3.A.1.8.-
   H2O [cytosol] + ATP [cytosol] + Molybdate [extracellular space] => H+ [cytosol] + ADP [cytosol] + Phosphate [cytosol] + Molybdate [cytosol]
Subsystem: molybdenum cofactor biosynthesis

1. ATP phosphohydrolase (protein-secreting), EC 7.1.2.2
   H2O + ATP => H+ + ADP + Phosphate  (cytosol)
   Genes: CP102263_1_2804 or CP102263_1_3194 or CP102263_1_2379
Subsystem: roxarsone degradation I

1. ATP phosphohydrolase (protein-secreting), EC 7.1.2.2
   H2O + ATP => H+ + ADP + Phosphate  (cytosol)
   Genes: CP102263_1_2804 or CP102263_1_3194 or CP102263_1_2379
2. phosphate-transporting ATPase, EC 7.3.2.1
   H2O [cytosol] + ATP [cytosol] + Phosphate [extracellular space] => H+ [cytosol] + ADP [cytosol] + 2 Phosphate [cytosol]
   Genes: CP102263_1_1735 or CP102263_1_3295
Subsystem: arsenate detoxification I

1. ATP phosphohydrolase (protein-secreting), EC 7.1.2.2
   H2O + ATP => H+ + ADP + Phosphate  (cytosol)
   Genes: CP102263_1_2804 or CP102263_1_3194 or CP102263_1_2379
Subsystem: PWY-8421

1. ATP phosphohydrolase (protein-secreting), EC 7.1.2.2
   H2O + ATP => H+ + ADP + Phosphate  (cytosol)
   Genes: CP102263_1_2804 or CP102263_1_3194 or CP102263_1_2379
Subsystem: PWY-8422

1. ATP phosphohydrolase (protein-secreting), EC 7.1.2.2
   H2O + ATP => H+ + ADP + Phosphate  (cytosol)
   Genes: CP102263_1_2804 or CP102263_1_3194 or CP102263_1_2379
Subsystem: PWY-8423

1. ATP phosphohydrolase (protein-secreting), EC 7.1.2.2
   H2O + ATP => H+ + ADP + Phosphate  (cytosol)
   Genes: CP102263_1_2804 or CP102263_1_3194 or CP102263_1_2379
Subsystem: PWY2B4Q-9

1. glutathione:NAD+ oxidoreductase, EC 1.8.1.7
   NAD + 2 GSH <=> H+ + NADH + Oxidized glutathione  (cytosol)
   Genes: CP102263_1_2654
2. glutathione:NADP+ oxidoreductase, EC 1.8.1.7
   2 GSH + NADP <=> H+ + Oxidized glutathione + NADPH  (cytosol)
   Genes: CP102263_1_2654
Subsystem: glutathione-peroxide redox reactions

1. L-Glutamate:NADP+ oxidoreductase (transaminating), EC 1.4.1.13
   H+ + NADPH + 2-Oxoglutarate + L-Glutamine => NADP + 2 L-Glutamate  (cytosol)
   Genes: (CP102263_1_1752 or CP102263_1_3093) and CP102263_1_3092
2. L-Glutamate:NADP+ oxidoreductase (deaminating), EC 1.4.1.3, 1.4.1.4
   H2O + NADP + L-Glutamate <=> H+ + NADPH + 2-Oxoglutarate + NH3  (cytosol)
   Genes: ((CP102263_1_1752 or CP102263_1_3093) and CP102263_1_3092) or CP102263_1_3659 or CP102263_1_3677
Subsystem: L-glutamine degradation II

1. carbonate hydro-lyase (carbon-dioxide-forming), EC 4.2.1.1
   H+ + H2CO3 <=> CO2 + H2O  (cytosol)
   Genes: CP102263_1_1551 and (CP102263_1_1552 or CP102263_1_1557) and CP102263_1_1558
Subsystem: cyanate degradation

1. carbonate hydro-lyase (carbon-dioxide-forming), EC 4.2.1.1
   H+ + H2CO3 <=> CO2 + H2O  (cytosol)
   Genes: CP102263_1_1551 and (CP102263_1_1552 or CP102263_1_1557) and CP102263_1_1558
Subsystem: H2CO3-ANHYDRASE

1. carbonate hydro-lyase (carbon-dioxide-forming), EC 4.2.1.1
   H+ + H2CO3 <=> CO2 + H2O  (cytosol)
   Genes: CP102263_1_1551 and (CP102263_1_1552 or CP102263_1_1557) and CP102263_1_1558
Subsystem: CO2 fixation into oxaloacetate (anaplerotic)

1. polyphosphate kinase, EC 2.7.4.1
   ATP + PPi <=> ADP + Triphosphate  (cytosol)
   Genes: CP102263_1_3700
2. polyphosphate kinase, EC 2.7.4.1
   ATP + Phosphate => ADP + PPi  (cytosol)
   Genes: CP102263_1_3700
Subsystem: polyphosphate metabolism

1. ATP:nicotinamide-nucleotide adenylyltransferase, EC 2.7.7.18
   ATP + Nicotinamide ribonucleotide <=> NAD + PPi  (cytosol)
   Genes: CP102263_1_3662
2. ATP:nicotinamide-nucleotide adenylyltransferase, EC 2.7.7.18
   ATP + Nicotinate ribonucleotide <=> PPi + Deamido-NAD  (cytosol)
   Genes: CP102263_1_3662
Subsystem: NAD biosynthesis III (from nicotinamide)

1. ATP:nicotinamide-nucleotide adenylyltransferase, EC 2.7.7.18
   ATP + Nicotinamide ribonucleotide <=> NAD + PPi  (cytosol)
   Genes: CP102263_1_3662
2. ATP:nicotinamide-nucleotide adenylyltransferase, EC 2.7.7.18
   ATP + Nicotinate ribonucleotide <=> PPi + Deamido-NAD  (cytosol)
   Genes: CP102263_1_3662
Subsystem: NAD salvage pathway IV (from nicotinamide riboside)

1. Carbon-dioxide:ammonia ligase (ADP-forming,carbamate-phosphorylating), EC 6.3.4.16
   CO2 + H2O + 2 ATP + NH3 => 3 H+ + 2 ADP + Phosphate + Carbamoylphosphate  (cytosol)
   Genes: CP102263_1_3088 or CP102263_1_345
Subsystem: guadinomine B biosynthesis

1. ATP:L-methionine S-adenosyltransferase, EC 2.5.1.6
   H2O + ATP + L-Methionine => H+ + Phosphate + PPi + S-Adenosyl-L-methionine  (cytosol)
   Genes: CP102263_1_911
2. ATP:L-selenomethione S-adenosyltransferase, EC 2.5.1.6
   H2O + ATP + Selenomethionine => H+ + Phosphate + PPi + Se-Adenosylselenomethionine  (cytosol)
   Genes: CP102263_1_911
Subsystem: L-methionine degradation I (to L-homocysteine)

1. ATP:L-methionine S-adenosyltransferase, EC 2.5.1.6
   H2O + ATP + L-Methionine => H+ + Phosphate + PPi + S-Adenosyl-L-methionine  (cytosol)
   Genes: CP102263_1_911
2. ATP:L-selenomethione S-adenosyltransferase, EC 2.5.1.6
   H2O + ATP + Selenomethionine => H+ + Phosphate + PPi + Se-Adenosylselenomethionine  (cytosol)
   Genes: CP102263_1_911
Subsystem: S-adenosyl-L-methionine biosynthesis

1. (S)-malate:NAD+ oxidoreductase (decarboxylating), EC 1.1.1.38
   NAD + L-Malate => CO2 + Pyruvate + NADH  (cytosol)
   Genes: CP102263_1_3658
2. oxaloacetate carboxy-lyase (pyruvate-forming), EC 1.1.1.40
   H+ + Oxaloacetate => CO2 + Pyruvate  (cytosol)
   Genes: CP102263_1_1968 or CP102263_1_2145 or CP102263_1_3658
Subsystem: L-carnitine degradation III

1. (S)-malate:NAD+ oxidoreductase (decarboxylating), EC 1.1.1.38
   NAD + L-Malate => CO2 + Pyruvate + NADH  (cytosol)
   Genes: CP102263_1_3658
2. oxaloacetate carboxy-lyase (pyruvate-forming), EC 1.1.1.40
   H+ + Oxaloacetate => CO2 + Pyruvate  (cytosol)
   Genes: CP102263_1_1968 or CP102263_1_2145 or CP102263_1_3658
Subsystem: L-malate degradation II

1. acetaldehyde:NAD+ oxidoreductase (CoA-acetylating), EC 1.2.1.10
   NAD + CoA + Acetaldehyde <=> H+ + NADH + Acetyl-CoA  (cytosol)
2. butanal:NAD+ oxidoreductase (CoA-acylating), EC 1.2.1.10
   NAD + CoA + Butanal <=> H+ + NADH + Butyryl-CoA  (cytosol)
Subsystem: 2-hydroxypenta-2,4-dienoate degradation

1. acetaldehyde:NAD+ oxidoreductase (CoA-acetylating), EC 1.2.1.10
   NAD + CoA + Acetaldehyde <=> H+ + NADH + Acetyl-CoA  (cytosol)
2. butanal:NAD+ oxidoreductase (CoA-acylating), EC 1.2.1.10
   NAD + CoA + Butanal <=> H+ + NADH + Butyryl-CoA  (cytosol)
Subsystem: triethylamine degradation

1. acetaldehyde:NAD+ oxidoreductase (CoA-acetylating), EC 1.2.1.10
   NAD + CoA + Acetaldehyde <=> H+ + NADH + Acetyl-CoA  (cytosol)
2. butanal:NAD+ oxidoreductase (CoA-acylating), EC 1.2.1.10
   NAD + CoA + Butanal <=> H+ + NADH + Butyryl-CoA  (cytosol)
Subsystem: sulfoacetaldehyde degradation IV

1. Acetate:CoA ligase (ADP-forming), EC 6.2.1.13
   ATP + CoA + Acetate <=> ADP + Phosphate + Acetyl-CoA  (cytosol)
   Genes: CP102263_1_782
2. Propanoate:CoA ligase (ADP-forming), EC 6.2.1.13
   ATP + CoA + Propionate <=> ADP + Phosphate + Propionyl-CoA  (cytosol)
   Genes: CP102263_1_782
Subsystem: acetate and ATP formation from acetyl-CoA II

1. acetyl-CoA:phosphate acetyltransferase, EC 2.3.1.8
   Phosphate + Acetyl-CoA <=> CoA + Acetylphosphate  (cytosol)
   Genes: CP102263_1_497
Subsystem: sulfoacetaldehyde degradation I

1. acetyl-CoA:phosphate acetyltransferase, EC 2.3.1.8
   Phosphate + Acetyl-CoA <=> CoA + Acetylphosphate  (cytosol)
   Genes: CP102263_1_497
Subsystem: sulfolactate degradation II

1. L-Glutamate:NAD+ oxidoreductase (deaminating), EC 1.4.1.2
   H2O + NAD + L-Glutamate <=> H+ + NADH + 2-Oxoglutarate + NH3  (cytosol)
   Genes: CP102263_1_3659 or CP102263_1_3677
2. (R)-Lactate:NAD+ oxidoreductase, EC 1.1.1.28
   NAD + D-Lactate <=> Pyruvate + H+ + NADH  (cytosol)
   Genes: CP102263_1_3396
Subsystem: L-alanine degradation II (to D-lactate)

1. L-Glutamate:NAD+ oxidoreductase (deaminating), EC 1.4.1.2
   H2O + NAD + L-Glutamate <=> H+ + NADH + 2-Oxoglutarate + NH3  (cytosol)
   Genes: CP102263_1_3659 or CP102263_1_3677
Subsystem: L-glutamate degradation I

1. L-Glutamate:NAD+ oxidoreductase (deaminating), EC 1.4.1.2
   H2O + NAD + L-Glutamate <=> H+ + NADH + 2-Oxoglutarate + NH3  (cytosol)
   Genes: CP102263_1_3659 or CP102263_1_3677
2. L-Glutamate:NADP+ oxidoreductase (deaminating), EC 1.4.1.3, 1.4.1.4
   H2O + NADP + L-Glutamate <=> H+ + NADPH + 2-Oxoglutarate + NH3  (cytosol)
   Genes: ((CP102263_1_1752 or CP102263_1_3093) and CP102263_1_3092) or CP102263_1_3659 or CP102263_1_3677
Subsystem: L-glutamate biosynthesis II

1. L-Glutamate:NAD+ oxidoreductase (deaminating), EC 1.4.1.2
   H2O + NAD + L-Glutamate <=> H+ + NADH + 2-Oxoglutarate + NH3  (cytosol)
   Genes: CP102263_1_3659 or CP102263_1_3677
2. Butyryl-CoA dehydrogenase (Etf complex), EC 1.3.1.109
   2 NADH + 2 Oxidizedferredoxin + Crotonyl-CoA => 2 NAD + Butyryl-CoA + 2 Reducedferredoxin  (cytosol)
   Genes: CP102263_1_1925
Subsystem: L-glutamate degradation V (via hydroxyglutarate)

1. L-Glutamate:NAD+ oxidoreductase (deaminating), EC 1.4.1.2
   H2O + NAD + L-Glutamate <=> H+ + NADH + 2-Oxoglutarate + NH3  (cytosol)
   Genes: CP102263_1_3659 or CP102263_1_3677
2. Butyryl-CoA dehydrogenase (Etf complex), EC 1.3.1.109
   2 NADH + 2 Oxidizedferredoxin + Crotonyl-CoA => 2 NAD + Butyryl-CoA + 2 Reducedferredoxin  (cytosol)
   Genes: CP102263_1_1925
Subsystem: 4-aminobutanoate degradation V

1. L-Glutamate:NAD+ oxidoreductase (deaminating), EC 1.4.1.2
   H2O + NAD + L-Glutamate <=> H+ + NADH + 2-Oxoglutarate + NH3  (cytosol)
   Genes: CP102263_1_3659 or CP102263_1_3677
2. L-Glutamate:NADP+ oxidoreductase (deaminating), EC 1.4.1.3, 1.4.1.4
   H2O + NADP + L-Glutamate <=> H+ + NADPH + 2-Oxoglutarate + NH3  (cytosol)
   Genes: ((CP102263_1_1752 or CP102263_1_3093) and CP102263_1_3092) or CP102263_1_3659 or CP102263_1_3677
Subsystem: L-glutamate degradation X

1. L-Glutamate:NAD+ oxidoreductase (deaminating), EC 1.4.1.2
   H2O + NAD + L-Glutamate <=> H+ + NADH + 2-Oxoglutarate + NH3  (cytosol)
   Genes: CP102263_1_3659 or CP102263_1_3677
Subsystem: ethene biosynthesis IV (engineered)

1. L-Glutamate:NAD+ oxidoreductase (deaminating), EC 1.4.1.2
   H2O + NAD + L-Glutamate <=> H+ + NADH + 2-Oxoglutarate + NH3  (cytosol)
   Genes: CP102263_1_3659 or CP102263_1_3677
2. Butyryl-CoA dehydrogenase (Etf complex), EC 1.3.1.109
   2 NADH + 2 Oxidizedferredoxin + Crotonyl-CoA => 2 NAD + Butyryl-CoA + 2 Reducedferredoxin  (cytosol)
   Genes: CP102263_1_1925
Subsystem: L-glutamate degradation XI (reductive Stickland reaction)

1. L-Glutamate:NADP+ oxidoreductase (deaminating), EC 1.4.1.3, 1.4.1.4
   H2O + NADP + L-Glutamate <=> H+ + NADPH + 2-Oxoglutarate + NH3  (cytosol)
   Genes: ((CP102263_1_1752 or CP102263_1_3093) and CP102263_1_3092) or CP102263_1_3659 or CP102263_1_3677
Subsystem: L-glutamate biosynthesis III

1. 2,5-dioxopentanoate:NADP+ 5-oxidoreductase, EC 1.2.1.3
   H2O + NADP + 2,5-Dioxopentanoate <=> 2 H+ + NADPH + 2-Oxoglutarate  (cytosol)
Subsystem: trans-4-hydroxy-L-proline degradation II

1. 2,5-dioxopentanoate:NADP+ 5-oxidoreductase, EC 1.2.1.3
   H2O + NADP + 2,5-Dioxopentanoate <=> 2 H+ + NADPH + 2-Oxoglutarate  (cytosol)
2. L-Arabinonate hydro-lyase, EC 4.2.1.25
   L-Arabinonate => H2O + 2-Dehydro-3-deoxy-L-pentonate  (cytosol)
   Genes: CP102263_1_3748
Subsystem: L-arabinose degradation III

1. 2,5-dioxopentanoate:NADP+ 5-oxidoreductase, EC 1.2.1.3
   H2O + NADP + 2,5-Dioxopentanoate <=> 2 H+ + NADPH + 2-Oxoglutarate  (cytosol)
Subsystem: D-galacturonate degradation II

1. 2,5-dioxopentanoate:NADP+ 5-oxidoreductase, EC 1.2.1.3
   H2O + NADP + 2,5-Dioxopentanoate <=> 2 H+ + NADPH + 2-Oxoglutarate  (cytosol)
2. galactarate hydro-lyase (5-dehydro-4-deoxy-D-glucarate-forming), EC 4.2.1.42
   D-Mucic acid => H2O + 5-Dehydro-4-deoxy-D-glucarate  (cytosol)
   Genes: CP102263_1_3175
Subsystem: D-galactarate degradation II

1. 2,5-dioxopentanoate:NADP+ 5-oxidoreductase, EC 1.2.1.3
   H2O + NADP + 2,5-Dioxopentanoate <=> 2 H+ + NADPH + 2-Oxoglutarate  (cytosol)
Subsystem: D-glucarate degradation II

1. 2,5-dioxopentanoate:NADP+ 5-oxidoreductase, EC 1.2.1.3
   H2O + NADP + 2,5-Dioxopentanoate <=> 2 H+ + NADPH + 2-Oxoglutarate  (cytosol)
Subsystem: D-glucuronate degradation II

1. 2,5-dioxopentanoate:NADP+ 5-oxidoreductase, EC 1.2.1.3
   H2O + NADP + 2,5-Dioxopentanoate <=> 2 H+ + NADPH + 2-Oxoglutarate  (cytosol)
Subsystem: L-lyxonate degradation

1. 2,5-dioxopentanoate:NADP+ 5-oxidoreductase, EC 1.2.1.3
   H2O + NADP + 2,5-Dioxopentanoate <=> 2 H+ + NADPH + 2-Oxoglutarate  (cytosol)
Subsystem: D-xylose degradation V

1. oxalate:oxygen oxidoreductase, EC 1.2.3.4
   2 H+ + O2 + Oxalate => 2 CO2 + H2O2  (cytosol)
   Genes: CP102263_1_2797 or CP102263_1_3502
Subsystem: oxalate degradation IV

1. Superoxide:superoxide oxidoreductase, EC 1.15.1.1
   2 H+ + 2 O2- => O2 + H2O2  (cytosol)
   Genes: CP102263_1_2498
Subsystem: superoxide radicals degradation

1. UDP-glucose:NAD+ 6-oxidoreductase, EC 1.1.1.22
   H2O + 2 NAD + UDP-glucose <=> 3 H+ + 2 NADH + UDPglucuronate  (cytosol)
   Genes: CP102263_1_2329 or CP102263_1_2976 or CP102263_1_3318
Subsystem: UDP-alpha-D-glucuronate biosynthesis (from UDP-glucose)

1. UDP-glucose:NAD+ 6-oxidoreductase, EC 1.1.1.22
   H2O + 2 NAD + UDP-glucose <=> 3 H+ + 2 NADH + UDPglucuronate  (cytosol)
   Genes: CP102263_1_2329 or CP102263_1_2976 or CP102263_1_3318
2. UDP-N-acetyl-D-glucosamine 4-epimerase, EC 5.1.3.2
   UDP-N-acetylglucosamine <=> UDP-N-acetyl-D-galactosamine  (cytosol)
   Genes: CP102263_1_1825 or CP102263_1_2609 or CP102263_1_2796
Subsystem: teichuronic acid biosynthesis (B. subtilis 168)

1. ATP:acetate phosphotransferase, EC 2.7.2.1
   ATP + Acetate <=> ADP + Acetylphosphate  (cytosol)
   Genes: CP102263_1_3050 or CP102263_1_496
2. ATP:propanoate phosphotransferase, EC 2.7.2.15, 2.7.2.1
   ATP + Propionate <=> ADP + Propionyl phosphate  (cytosol)
   Genes: CP102263_1_3050 or CP102263_1_496
Subsystem: glycine degradation (Stickland reaction)

1. L-Alanine:glyoxylate aminotransferase, EC 2.6.1.44
   Glyoxalate + L-Alanine => Pyruvate + Glycine  (cytosol)
   Genes: CP102263_1_3209 or CP102263_1_382 or CP102263_1_458
Subsystem: glycine biosynthesis III

1. L-Alanine:NAD+ oxidoreductase (deaminating), EC 1.4.1.1
   H2O + NAD + L-Alanine => Pyruvate + H+ + NADH + NH3  (cytosol)
   Genes: CP102263_1_3246
Subsystem: L-alanine degradation IV

1. Succinate:CoA ligase (ADP-forming), EC 6.2.1.5
   ATP + CoA + Succinate <=> ADP + Phosphate + Succinyl-CoA  (cytosol)
2. Itaconate:CoA ligase (ADP-forming), EC 6.2.1.5
   H+ + ATP + CoA + Itaconate <=> ADP + Phosphate + Itaconyl-CoA  (cytosol)
Subsystem: adipate biosynthesis

1. Succinate:CoA ligase (ADP-forming), EC 6.2.1.5
   ATP + CoA + Succinate <=> ADP + Phosphate + Succinyl-CoA  (cytosol)
2. Itaconate:CoA ligase (ADP-forming), EC 6.2.1.5
   H+ + ATP + CoA + Itaconate <=> ADP + Phosphate + Itaconyl-CoA  (cytosol)
Subsystem: adipate degradation

1. UDP-N-acetyl-D-glucosamine 2-epimerase, EC 5.1.3.14
   H2O + UDP-N-acetylglucosamine => UDP + N-Acetyl-D-mannosamine  (cytosol)
Subsystem: CMP-N-acetylneuraminate biosynthesis II (bacteria)

1. UDP-N-acetyl-D-glucosamine 4-epimerase, EC 5.1.3.2
   UDP-N-acetylglucosamine <=> UDP-N-acetyl-D-galactosamine  (cytosol)
   Genes: CP102263_1_1825 or CP102263_1_2609 or CP102263_1_2796
Subsystem: UDP-N-acetyl-D-galactosamine biosynthesis I

1. UDP-N-acetyl-D-glucosamine:NAD+ 6-oxidoreductase, EC 1.1.1.136
   H2O + 2 NAD + UDP-N-acetylglucosamine <=> 3 H+ + 2 NADH + UDP-N-acetyl-D-glucosaminouronate  (cytosol)
   Genes: CP102263_1_3276
Subsystem: UDP-2,3-diacetamido-2,3-dideoxy-alpha-D-mannuronate biosynthesis

1. UDP-N-acetyl-D-glucosamine:NAD+ 6-oxidoreductase, EC 1.1.1.136
   H2O + 2 NAD + UDP-N-acetylglucosamine <=> 3 H+ + 2 NADH + UDP-N-acetyl-D-glucosaminouronate  (cytosol)
   Genes: CP102263_1_3276
Subsystem: UDP-N-acetyl-alpha-D-galactosaminuronate biosynthesis

1. GTP 7,8-8,9-dihydrolase (diphosphate-forming), EC 3.5.4.25
   3 H2O + GTP => 3 H+ + PPi + Formate + 2,5-Diamino-6-(5'-phosphoribosylamino)-4-pyrimidineone  (cytosol)
   Genes: CP102263_1_383
2. 2-amino-4-hydroxy-6-(D-erythro-1,2,3-trihydroxypropyl)-7,8-dihydropteridine glycolaldehyde-lyase, EC 4.1.2.25
   Dihydroneopterin => Glycolaldehyde + 6-hydroxymethyl dihydropterin  (cytosol)
Subsystem: 6-hydroxymethyl-dihydropterin diphosphate biosynthesis III (Chlamydia)

1. ATP:L-aspartate 4-phosphotransferase, EC 2.7.2.4
   ATP + L-Aspartate <=> ADP + 4-Phospho-L-aspartate  (cytosol)
   Genes: CP102263_1_1386 or CP102263_1_3345 or CP102263_1_398
2. L-Aspartate-4-semialdehyde:NADP+ oxidoreductase (phosphorylating), EC 1.2.1.11
   Phosphate + NADP + L-Aspartate4-semialdehyde <=> H+ + NADPH + 4-Phospho-L-aspartate  (cytosol)
   Genes: CP102263_1_515
Subsystem: ectoine biosynthesis

1. ATP:L-aspartate 4-phosphotransferase, EC 2.7.2.4
   ATP + L-Aspartate <=> ADP + 4-Phospho-L-aspartate  (cytosol)
   Genes: CP102263_1_1386 or CP102263_1_3345 or CP102263_1_398
2. L-Aspartate-4-semialdehyde:NADP+ oxidoreductase (phosphorylating), EC 1.2.1.11
   Phosphate + NADP + L-Aspartate4-semialdehyde <=> H+ + NADPH + 4-Phospho-L-aspartate  (cytosol)
   Genes: CP102263_1_515
Subsystem: spermidine biosynthesis II

1. ATP:L-aspartate 4-phosphotransferase, EC 2.7.2.4
   ATP + L-Aspartate <=> ADP + 4-Phospho-L-aspartate  (cytosol)
   Genes: CP102263_1_1386 or CP102263_1_3345 or CP102263_1_398
2. L-Aspartate-4-semialdehyde:NADP+ oxidoreductase (phosphorylating), EC 1.2.1.11
   Phosphate + NADP + L-Aspartate4-semialdehyde <=> H+ + NADPH + 4-Phospho-L-aspartate  (cytosol)
   Genes: CP102263_1_515
Subsystem: PWY-6559-2

1. ATP:L-aspartate 4-phosphotransferase, EC 2.7.2.4
   ATP + L-Aspartate <=> ADP + 4-Phospho-L-aspartate  (cytosol)
   Genes: CP102263_1_1386 or CP102263_1_3345 or CP102263_1_398
2. L-Aspartate-4-semialdehyde:NADP+ oxidoreductase (phosphorylating), EC 1.2.1.11
   Phosphate + NADP + L-Aspartate4-semialdehyde <=> H+ + NADPH + 4-Phospho-L-aspartate  (cytosol)
   Genes: CP102263_1_515
Subsystem: norspermidine biosynthesis

1. ATP:L-aspartate 4-phosphotransferase, EC 2.7.2.4
   ATP + L-Aspartate <=> ADP + 4-Phospho-L-aspartate  (cytosol)
   Genes: CP102263_1_1386 or CP102263_1_3345 or CP102263_1_398
2. L-Aspartate-4-semialdehyde:NADP+ oxidoreductase (phosphorylating), EC 1.2.1.11
   Phosphate + NADP + L-Aspartate4-semialdehyde <=> H+ + NADPH + 4-Phospho-L-aspartate  (cytosol)
   Genes: CP102263_1_515
Subsystem: grixazone biosynthesis

1. ATP:L-aspartate 4-phosphotransferase, EC 2.7.2.4
   ATP + L-Aspartate <=> ADP + 4-Phospho-L-aspartate  (cytosol)
   Genes: CP102263_1_1386 or CP102263_1_3345 or CP102263_1_398
2. L-Aspartate-4-semialdehyde:NADP+ oxidoreductase (phosphorylating), EC 1.2.1.11
   Phosphate + NADP + L-Aspartate4-semialdehyde <=> H+ + NADPH + 4-Phospho-L-aspartate  (cytosol)
   Genes: CP102263_1_515
Subsystem: L-methionine biosynthesis IV

1. ATP:L-aspartate 4-phosphotransferase, EC 2.7.2.4
   ATP + L-Aspartate <=> ADP + 4-Phospho-L-aspartate  (cytosol)
   Genes: CP102263_1_1386 or CP102263_1_3345 or CP102263_1_398
2. L-Aspartate-4-semialdehyde:NADP+ oxidoreductase (phosphorylating), EC 1.2.1.11
   Phosphate + NADP + L-Aspartate4-semialdehyde <=> H+ + NADPH + 4-Phospho-L-aspartate  (cytosol)
   Genes: CP102263_1_515
Subsystem: platensimycin biosynthesis

1. ATP:L-aspartate 4-phosphotransferase, EC 2.7.2.4
   ATP + L-Aspartate <=> ADP + 4-Phospho-L-aspartate  (cytosol)
   Genes: CP102263_1_1386 or CP102263_1_3345 or CP102263_1_398
2. L-Aspartate-4-semialdehyde:NADP+ oxidoreductase (phosphorylating), EC 1.2.1.11
   Phosphate + NADP + L-Aspartate4-semialdehyde <=> H+ + NADPH + 4-Phospho-L-aspartate  (cytosol)
   Genes: CP102263_1_515
Subsystem: cremeomycin biosynthesis

1. L-Aspartate:ammonia ligase (AMP-forming), EC 6.3.5.4
   ATP + NH3 + L-Aspartate => 2 H+ + AMP + PPi + L-Asparagine  (cytosol)
   Genes: CP102263_1_3094 or CP102263_1_3774
2. L-aspartate:L-glutamine amido-ligase (AMP-forming), EC 6.3.5.4
   H2O + ATP + L-Glutamine + L-Aspartate => 2 H+ + AMP + L-Glutamate + PPi + L-Asparagine  (cytosol)
   Genes: CP102263_1_3094
Subsystem: L-asparagine biosynthesis I

1. L-Aspartate:ammonia ligase (AMP-forming), EC 6.3.5.4
   ATP + NH3 + L-Aspartate => 2 H+ + AMP + PPi + L-Asparagine  (cytosol)
   Genes: CP102263_1_3094 or CP102263_1_3774
Subsystem: L-asparagine biosynthesis II

1. L-Asparagine amidohydrolase, EC 3.5.1.38, 3.5.1.1
   H2O + L-Asparagine => NH3 + L-Aspartate  (cytosol)
   Genes: CP102263_1_3350
Subsystem: PWY-8402

1. L-aspartate 1-carboxy-lyase (beta-alanine-forming), EC 4.1.1.15
   H+ + L-Aspartate => CO2 + beta-Alanine  (cytosol)
   Genes: CP102263_1_1750 or CP102263_1_3248
Subsystem: beta-alanine biosynthesis III

1. L-Aspartate ammonia-lyase, EC 3.5.1.38, 3.5.1.1
   L-Aspartate => NH3 + Fumarate  (cytosol)
   Genes: CP102263_1_3350
Subsystem: PWY-8419

1. ATP:sulfate adenylyltransferase, EC 2.7.7.4
   ATP + Sulfate <=> PPi + APS  (cytosol)
   Genes: CP102263_1_2250 and CP102263_1_2251
2. ATP:selenate adenylyltransferase, EC 2.7.7.4
   ATP + Selenate => H+ + PPi + Adenylylselenate  (cytosol)
   Genes: CP102263_1_2250 and CP102263_1_2251
Subsystem: dissimilatory sulfate reduction I (to hydrogen sufide))

1. ATP:sulfate adenylyltransferase, EC 2.7.7.4
   ATP + Sulfate <=> PPi + APS  (cytosol)
   Genes: CP102263_1_2250 and CP102263_1_2251
2. ATP:selenate adenylyltransferase, EC 2.7.7.4
   ATP + Selenate => H+ + PPi + Adenylylselenate  (cytosol)
   Genes: CP102263_1_2250 and CP102263_1_2251
Subsystem: sulfite oxidation III

1. ATP:sulfate adenylyltransferase, EC 2.7.7.4
   ATP + Sulfate <=> PPi + APS  (cytosol)
   Genes: CP102263_1_2250 and CP102263_1_2251
2. ATP:selenate adenylyltransferase, EC 2.7.7.4
   ATP + Selenate => H+ + PPi + Adenylylselenate  (cytosol)
   Genes: CP102263_1_2250 and CP102263_1_2251
Subsystem: assimilatory sulfate reduction III

1. ATP:sulfate adenylyltransferase, EC 2.7.7.4
   ATP + Sulfate <=> PPi + APS  (cytosol)
   Genes: CP102263_1_2250 and CP102263_1_2251
2. ATP:selenate adenylyltransferase, EC 2.7.7.4
   ATP + Selenate => H+ + PPi + Adenylylselenate  (cytosol)
   Genes: CP102263_1_2250 and CP102263_1_2251
Subsystem: selenate reduction

1. ATP:sulfate adenylyltransferase, EC 2.7.7.4
   ATP + Sulfate <=> PPi + APS  (cytosol)
   Genes: CP102263_1_2250 and CP102263_1_2251
2. ATP:selenate adenylyltransferase, EC 2.7.7.4
   ATP + Selenate => H+ + PPi + Adenylylselenate  (cytosol)
   Genes: CP102263_1_2250 and CP102263_1_2251
Subsystem: assimilatory sulfate reduction II

1. L-arginine carboxy-lyase (agmatine-forming), EC 4.1.1.19
   H+ + L-Arginine => CO2 + Agmatine  (cytosol)
   Genes: CP102263_1_1162
Subsystem: putrescine biosynthesis I

1. L-arginine carboxy-lyase (agmatine-forming), EC 4.1.1.19
   H+ + L-Arginine => CO2 + Agmatine  (cytosol)
   Genes: CP102263_1_1162
Subsystem: spermidine biosynthesis III

1. L-arginine carboxy-lyase (agmatine-forming), EC 4.1.1.19
   H+ + L-Arginine => CO2 + Agmatine  (cytosol)
   Genes: CP102263_1_1162
Subsystem: arginine dependent acid resistance

1. L-arginine carboxy-lyase (agmatine-forming), EC 4.1.1.19
   H+ + L-Arginine => CO2 + Agmatine  (cytosol)
   Genes: CP102263_1_1162
Subsystem: L-arginine degradation III (arginine decarboxylase/agmatinase pathway)

1. acetyl-CoA:L-serine O-acetyltransferase, EC 2.3.1.30
   Acetyl-CoA + L-Serine => CoA + O-Acetyl-L-serine  (cytosol)
   Genes: CP102263_1_851
Subsystem: D-cycloserine biosynthesis

1. Phosphoenolpyruvate 2,3-phosphonomutase, EC 5.4.2.9
   Phosphoenolpyruvate <=> 3-Phosphonopyruvate  (cytosol)
   Genes: CP102263_1_2625
2. 3-phosphonopyruvate carboxy-lyase, EC 4.1.1.82
   2 H+ + 3-Phosphonopyruvate => CO2 + Phosphonoacetaldehyde  (cytosol)
Subsystem: fosfomycin biosynthesis

1. Phosphoenolpyruvate 2,3-phosphonomutase, EC 5.4.2.9
   Phosphoenolpyruvate <=> 3-Phosphonopyruvate  (cytosol)
   Genes: CP102263_1_2625
2. 3-phosphonopyruvate carboxy-lyase, EC 4.1.1.82
   2 H+ + 3-Phosphonopyruvate => CO2 + Phosphonoacetaldehyde  (cytosol)
Subsystem: phosphinothricin tripeptide biosynthesis

1. Phosphoenolpyruvate 2,3-phosphonomutase, EC 5.4.2.9
   Phosphoenolpyruvate <=> 3-Phosphonopyruvate  (cytosol)
   Genes: CP102263_1_2625
2. 3-phosphonopyruvate carboxy-lyase, EC 4.1.1.82
   2 H+ + 3-Phosphonopyruvate => CO2 + Phosphonoacetaldehyde  (cytosol)
Subsystem: dehydrophos biosynthesis

1. Phosphoenolpyruvate 2,3-phosphonomutase, EC 5.4.2.9
   Phosphoenolpyruvate <=> 3-Phosphonopyruvate  (cytosol)
   Genes: CP102263_1_2625
Subsystem: FR-900098 and FR-33289 antibiotics biosynthesis

1. Phosphoenolpyruvate 2,3-phosphonomutase, EC 5.4.2.9
   Phosphoenolpyruvate <=> 3-Phosphonopyruvate  (cytosol)
   Genes: CP102263_1_2625
2. 3-phosphonopyruvate carboxy-lyase, EC 4.1.1.82
   2 H+ + 3-Phosphonopyruvate => CO2 + Phosphonoacetaldehyde  (cytosol)
Subsystem: rhizocticin A and B biosynthesis

1. Phosphoenolpyruvate 2,3-phosphonomutase, EC 5.4.2.9
   Phosphoenolpyruvate <=> 3-Phosphonopyruvate  (cytosol)
   Genes: CP102263_1_2625
2. 3-phosphonopyruvate carboxy-lyase, EC 4.1.1.82
   2 H+ + 3-Phosphonopyruvate => CO2 + Phosphonoacetaldehyde  (cytosol)
Subsystem: phosalacine biosynthesis

1. Phosphoenolpyruvate 2,3-phosphonomutase, EC 5.4.2.9
   Phosphoenolpyruvate <=> 3-Phosphonopyruvate  (cytosol)
   Genes: CP102263_1_2625
2. 3-phosphonopyruvate carboxy-lyase, EC 4.1.1.82
   2 H+ + 3-Phosphonopyruvate => CO2 + Phosphonoacetaldehyde  (cytosol)
Subsystem: PWY-8067

1. L-tryptophan indole-lyase (deaminating; pyruvate-forming), EC 4.1.99.1
   H2O + L-Tryptophan => Pyruvate + NH3 + indol  (cytosol)
   Genes: CP102263_1_2168
2. 2-iminopropanoate deaminase, EC 3.5.99.10
   H2O + 2-iminiopropanoate => Pyruvate + NH3  (cytosol)
Subsystem: L-tryptophan degradation II (via pyruvate)

1. L-serine hydro-lyase (adding indole; L-tryptophan-forming), EC 4.2.1.122
   L-Serine + indol => H2O + L-Tryptophan  (cytosol)
   Genes: CP102263_1_3136 or CP102263_1_3487
Subsystem: INDOLE-SALVAGE-PWY

1. L-Phenylalanine:2-oxoglutarate aminotransferase, EC 2.6.1.1, 2.6.1.57, 2.6.1.27
   2-Oxoglutarate + L-Phenylalanine <=> L-Glutamate + Phenylpyruvate  (cytosol)
   Genes: CP102263_1_2153 or CP102263_1_382
Subsystem: L-homophenylalanine biosynthesis

1. L-phenylalanine ammonia-lyase (trans-cinnamate-forming), EC 4.3.1.23, 4.3.1.25
   L-Phenylalanine => NH3 + (E)-Cinnamate  (cytosol)
   Genes: CP102263_1_1303
2. L-tyrosine ammonia-lyase (trans-p-hydroxycinnamate-forming), EC 4.3.1.23, 4.3.1.25
   L-Tyrosine => NH3 + 4-Coumarate  (cytosol)
   Genes: CP102263_1_1303
Subsystem: trans-cinnamoyl-CoA biosynthesis

1. (R)-Lactate:NAD+ oxidoreductase, EC 1.1.1.28
   NAD + D-Lactate <=> Pyruvate + H+ + NADH  (cytosol)
   Genes: CP102263_1_3396
Subsystem: vancomycin resistance I

1. (R)-Lactate:NAD+ oxidoreductase, EC 1.1.1.28
   NAD + D-Lactate <=> Pyruvate + H+ + NADH  (cytosol)
   Genes: CP102263_1_3396
Subsystem: PWY-8274

1. Glycolate:NAD+ oxidoreductase, EC 1.1.1.29
   NAD + Glycolate => H+ + Glyoxalate + NADH  (cytosol)
   Genes: CP102263_1_2464 or CP102263_1_3396
2. D-Glycerate:NAD+ 2-oxidoreductase, EC 1.1.1.81
   NAD + Glycerate <=> H+ + NADH + Hydroxypyruvate  (cytosol)
   Genes: CP102263_1_2464
Subsystem: D-xylose degradation IV

1. Acetyl-CoA:carbon-dioxide ligase (ADP-forming), EC 6.4.1.2
   ATP + H2CO3 + Acetyl-CoA => H+ + ADP + Phosphate + Malonyl-CoA  (cytosol)
   Genes: CP102263_1_2148 or CP102263_1_2676 or CP102263_1_2678
Subsystem: jadomycin biosynthesis

1. L-threonine acetaldehyde-lyase (glycine-forming), EC 4.1.2.48, 4.1.2.5
   L-Threonine => Acetaldehyde + Glycine  (cytosol)
   Genes: CP102263_1_1918
2. L-Allothreonine acetaldehyde-lyase, EC 4.1.2.48, 4.1.2.5
   L-Allothreonine <=> Acetaldehyde + Glycine  (cytosol)
   Genes: CP102263_1_1918
Subsystem: glycine biosynthesis IV

1. D-glucosamine-6-phosphate aminohydrolase (ketol isomerizing), EC 3.5.99.6
   H2O + D-Glucosamine phosphate => NH3 + D-fructose-6-phosphate  (cytosol)
   Genes: CP102263_1_1591
2. D-glucosamine-6-phosphate aminohydrolase (ketol isomerizing), EC 3.5.99.6
   H2O + D-Glucosamine phosphate => NH3 + 6-O-phosphonato-beta-D-fructofuranose  (cytosol)
   Genes: CP102263_1_1591
Subsystem: N-acetylglucosamine degradation I

1. L-glutamine:D-fructose-6-phosphate isomerase (deaminating), EC 2.6.1.16
   L-Glutamine + D-fructose-6-phosphate <=> L-Glutamate + D-Glucosamine phosphate  (cytosol)
   Genes: CP102263_1_3091
2. L-glutamine:D-fructose-6-phosphate isomerase (deaminating), EC 2.6.1.16
   L-Glutamine + 6-O-phosphonato-beta-D-fructofuranose <=> L-Glutamate + D-Glucosamine phosphate  (cytosol)
   Genes: CP102263_1_3091
Subsystem: CMP-legionaminate biosynthesis I

1. D-mannose-6-phosphate aldose-ketose-isomerase, EC 5.3.1.8
   D-mannose-6-phosphate <=> D-fructose-6-phosphate  (cytosol)
2. D-mannose-6-phosphate aldose-ketose-isomerase, EC 5.3.1.8
   D-mannose-6-phosphate <=> 6-O-phosphonato-beta-D-fructofuranose  (cytosol)
Subsystem: D-mannose degradation I

1. Urea:carbon-dioxide ligase (ADP-forming), EC 6.3.4.6
   ATP + H2CO3 + Urea => H+ + ADP + Phosphate + Allophanate  (cytosol)
   Genes: CP102263_1_2676
2. Urea carboxylase, EC 6.3.4.6
   CO2 + H2O + ATP + Urea => 2 H+ + ADP + Phosphate + Allophanate  (cytosol)
   Genes: CP102263_1_2676
Subsystem: urea degradation I

1. (R)-Methylmalonyl-CoA CoA-carbonylmutase, EC 5.4.99.2
   L-methylmalonyl-CoA <=> Succinyl-CoA  (cytosol)
   Genes: CP102263_1_3758
2. Methylmalonyl-CoA epimerase, EC 5.1.99.1
   L-methylmalonyl-CoA <=> D-methylmalonyl-CoA  (cytosol)
Subsystem: crotonyl-CoA/ethylmalonyl-CoA/hydroxybutyryl-CoA cycle (engineered)